One subsystem of Path2Models BMID000000140788, a genome-scale metabolic model of Kytococcus sedentarius (strain ATCC 14392 / DSM 20547 / CCM 314 / 541): 6 reactions and 15 genes.
The model assigns no subsystems; reactions are grouped by the KEGG pathway of their KEGG reaction, so a group may be only a fragment of its pathway. Arrows are two-way because the pipeline did not curate directions.

1. ATP:(R)-glycerate 3-phosphotransferase, EC 2.7.1.31
   H(+) + 3-phospho-D-glycerate + ADP <=> D-glycerate + ATP  (intracellular)
   Genes: Ksed_14280 or MetaCyc_GI4L_1423_MONOMER

2. D-Glyceraldehyde:NAD+ oxidoreductase, EC 1.2.1.3
   H2O + D-glyceraldehyde + NAD(+) <=> 2 H(+) + NADH(2-) + D-glycerate  (intracellular)
   Genes: Ksed_04370 or Ksed_14840 or Ksed_24920 or MetaCyc_GI4L_973_MONOMER or MetaCyc_GI4L_1016_MONOMER or MetaCyc_GI4L_1096_MONOMER or MetaCyc_GI4L_1479_MONOMER or MetaCyc_GI4L_2480_MONOMER

3. acyl-CoA:1-acyl-sn-glycerol-3-phosphate 2-O-acyltransferase, EC 2.3.1.51
   a 1,2-diacylglycerol-3-phosphate + CoA <=> 1-acyl-sn-glycerol 3-phosphate + acyl-CoA  (intracellular)
   Genes: Ksed_16100 or MetaCyc_GI4L_1356_MONOMER or MetaCyc_GI4L_1603_MONOMER

4. acyl-CoA:sn-glycerol-3-phosphate 1-O-acyltransferase, EC 2.3.1.15
   CoA + 1-acyl-sn-glycerol 3-phosphate <=> acyl-CoA + sn-glycerol 3-phosphate(2-)  (intracellular)

5. ATP:glycerol 3-phosphotransferase, EC 2.7.1.30
   H(+) + sn-glycerol 3-phosphate(2-) + ADP <=> ATP + alditol  (intracellular)
   Genes: Ksed_15590 or MetaCyc_GI4L_1552_MONOMER

6. sn-glycerol-3-phosphate phosphohydrolase, EC 3.1.3.21
   H2O + sn-glycerol 3-phosphate(2-) <=> alditol + phosphate  (intracellular)
   Genes: Ksed_15590

Subsystem: Glycerolipid metabolism